Pathway: Sulfur cycle - Sphaerospermopsis torques-reginae
KEGG pathway stoq01320
Organism: Sphaerospermopsis torques-reginae (Prokaryotes > Bacteria > Cyanobacteriota > Sphaerospermopsis)
Derived from the reference map by orthology, which does not show that the pathway is active here.
Only part of this genome's gene assignments is listed here.
Class: Pathway map

## Assimilatory sulfate reduction, sulfate => H2S (module M00176, partly present)
(1) Sulfate => Adenylyl sulfate. ATP + Sulfate <=> Diphosphate + Adenylyl sulfate (R00529, EC 2.7.7.4). Catalysed by sulfate adenylyltransferase: sat (K2F26_10575).
(2) Adenylyl sulfate => 3'-Phosphoadenylyl sulfate. Reaction R00509.
(3) 3'-Phosphoadenylyl sulfate => Sulfite. Thioredoxin + 3'-Phosphoadenylyl sulfate <=> Thioredoxin disulfide + Sulfite + Adenosine 3',5'-bisphosphate (R02021, EC 1.8.4.8). Catalysed by phosphoadenosine phosphosulfate reductase: cysH (K2F26_16185).
(4) Sulfite => Hydrogen sulfide. Hydrogen sulfide + 6 Oxidized ferredoxin + 3 H2O <=> Sulfite + 6 Reduced ferredoxin + 6 H+ (R00859, EC 1.8.7.1). Catalysed by sulfite reductase (ferredoxin): sir (K2F26_01895).

## Further reactions
- Hydrogen sulfide => L-Cysteine. O-Acetyl-L-serine + Hydrogen sulfide <=> L-Cysteine + Acetate (R00897, EC 2.5.1.47). Catalysed by cysteine synthase: cysK (K2F26_03950), K2F26_08365, cysK (K2F26_09460), K2F26_10535.

## Modules complete in this genome
- Cysteine biosynthesis, serine => cysteine (M00021)
